Transport reactions in Homo sapiens (part 4 of 21)
Subsystem of blankName (saracardoso/Metabolic_Models), a genome-scale metabolic model of Homo sapiens. It holds 4034 reactions and 586 genes.

- prostaglandin G2 [cytosol] => prostaglandin G2 [endoplasmic reticulum]. MAR01306, no gene assigned. Closed in the default model.
- HCO3- [cytosol] + prostaglandin G2 [extracellular] + S-glutathionyl-2-4-dinitrobenzene [cytosol] => HCO3- [extracellular] + prostaglandin G2 [cytosol] + S-glutathionyl-2-4-dinitrobenzene [extracellular]. MAR06206, encoded by SLCO1B1. PMID 14579113, 11076396. Closed in the default model.
- HCO3- [cytosol] + prostaglandin G2 [extracellular] + S-glutathionyl-ethacrynic acid [cytosol] => HCO3- [extracellular] + prostaglandin G2 [cytosol] + S-glutathionyl-ethacrynic acid [extracellular]. MAR06207, encoded by SLCO1B1. PMID 14579113, 11076396. Closed in the default model.
- ATP [cytosol] + H2O [cytosol] + prostaglandin E1 [cytosol] => ADP [cytosol] + H+ [cytosol] + Pi [cytosol] + prostaglandin E1 [extracellular]. MAR08934, encoded by ABCC4.
- glutathionyl-leukotriene C4 [cytosol] + HCO3- [cytosol] + prostaglandin E1 [extracellular] => glutathionyl-leukotriene C4 [extracellular] + HCO3- [extracellular] + prostaglandin E1 [cytosol]. MAR06190, encoded by SLCO1B1. PMID 14579113, 11076396. Closed in the default model.
- HCO3- [cytosol] + prostaglandin E1 [extracellular] + S-glutathionyl-2-4-dinitrobenzene [cytosol] => HCO3- [extracellular] + prostaglandin E1 [cytosol] + S-glutathionyl-2-4-dinitrobenzene [extracellular]. MAR06191, encoded by SLCO1B1. PMID 14579113, 11076396. Closed in the default model.
- HCO3- [cytosol] + prostaglandin E1 [extracellular] + S-glutathionyl-ethacrynic acid [cytosol] => HCO3- [extracellular] + prostaglandin E1 [cytosol] + S-glutathionyl-ethacrynic acid [extracellular]. MAR06192, encoded by SLCO1B1. PMID 14579113, 11076396. Closed in the default model.
- prostaglandin E1 [extracellular] => prostaglandin E1 [cytosol]. MAR06268, encoded by SLCO2A1 or SLCO3A1. PMID 12883891, 12856180, 11023036, 1554704, 18021224, 4553030, 793184, 8725559, 8781017, 12739169.
- HCO3- [cytosol] + prostaglandin E1 [extracellular] => HCO3- [extracellular] + prostaglandin E1 [cytosol]. MAR08933, encoded by SLCO2A1.
- prostaglandin D2 [cytosol] <=> prostaglandin D2 [endoplasmic reticulum]. MAR01331, no gene assigned.
- prostaglandin C2 [cytosol] <=> prostaglandin C2 [extracellular]. MAR06264, encoded by SLC22A10. PMID 12883891, 12856180, 11023036, 1554704, 18021224, 4553030, 793184, 8725559, 8781017, 12739169.
- glutathionyl-leukotriene C4 [cytosol] + HCO3- [cytosol] + prostaglandin C2 [extracellular] => glutathionyl-leukotriene C4 [extracellular] + HCO3- [extracellular] + prostaglandin C2 [cytosol]. MAR06178, encoded by SLCO1B1. PMID 14579113, 11076396. Closed in the default model.
- HCO3- [cytosol] + prostaglandin C2 [extracellular] + S-glutathionyl-2-4-dinitrobenzene [cytosol] => HCO3- [extracellular] + prostaglandin C2 [cytosol] + S-glutathionyl-2-4-dinitrobenzene [extracellular]. MAR06179, encoded by SLCO1B1. PMID 14579113, 11076396. Closed in the default model.
- HCO3- [cytosol] + prostaglandin C2 [extracellular] + S-glutathionyl-ethacrynic acid [cytosol] => HCO3- [extracellular] + prostaglandin C2 [cytosol] + S-glutathionyl-ethacrynic acid [extracellular]. MAR06180, encoded by SLCO1B1. PMID 14579113, 11076396. Closed in the default model.
- ATP [cytosol] + GSH [cytosol] + H2O [cytosol] => ADP [cytosol] + GSH [extracellular] + H+ [cytosol] + Pi [cytosol]. MAR05442, encoded by ABCC5.
- GSH [cytosol] + Pi [mitochondria] => GSH [mitochondria] + Pi [cytosol]. MAR04940, encoded by SLC25A10. PMID 15845418, 16600197, 9639574.
- GSH [cytosol] => GSH [peroxisome]. MAR09014, no gene assigned.
- GSH [cytosol] <=> GSH [endoplasmic reticulum]. MAR01035, no gene assigned.
- GSH [cytosol] => GSH [extracellular]. Utilized Transport (EC 1.8.1.9), no gene assigned. PMID 15845416. Closed in the default model.
- ATP [cytosol] + glutathionyl-leukotriene C4 [cytosol] + H2O [cytosol] => ADP [cytosol] + glutathionyl-leukotriene C4 [extracellular] + H+ [cytosol] + Pi [cytosol]. MAR05443, encoded by ABCC5.
- arachidonate [extracellular] + glutathionyl-leukotriene C4 [cytosol] + HCO3- [cytosol] => arachidonate [cytosol] + glutathionyl-leukotriene C4 [extracellular] + HCO3- [extracellular]. MAR06123, encoded by SLCO1B1. PMID 14579113, 11076396. Closed in the default model.
- glutathionyl-leukotriene C4 [cytosol] + HCO3- [cytosol] + leukotriene C4 [extracellular] => glutathionyl-leukotriene C4 [extracellular] + HCO3- [extracellular] + leukotriene C4 [cytosol]. MAR06126, encoded by SLCO1B1. PMID 14579113, 11076396. Closed in the default model.
- leukotriene C4 [cytosol] => leukotriene C4 [extracellular]. MAR01082, encoded by ABCC1. PMID 2753893, 10064732. Closed in the default model.
- HCO3- [cytosol] + leukotriene C4 [extracellular] + S-glutathionyl-2-4-dinitrobenzene [cytosol] => HCO3- [extracellular] + leukotriene C4 [cytosol] + S-glutathionyl-2-4-dinitrobenzene [extracellular]. MAR06127, encoded by SLCO1B1. PMID 14579113, 11076396. Closed in the default model.
- HCO3- [cytosol] + leukotriene C4 [extracellular] + S-glutathionyl-ethacrynic acid [cytosol] => HCO3- [extracellular] + leukotriene C4 [cytosol] + S-glutathionyl-ethacrynic acid [extracellular]. MAR06128, encoded by SLCO1B1. PMID 14579113, 11076396. Closed in the default model.
- HCO3- [cytosol] + leukotriene C4 [extracellular] => HCO3- [extracellular] + leukotriene C4 [cytosol]. MAR08551, encoded by SLCO1B3 or SLCO1B1. Closed in the default model.
- ATP [cytosol] + H2O [cytosol] + leukotriene C4 [extracellular] => ADP [cytosol] + H+ [cytosol] + leukotriene C4 [cytosol] + Pi [cytosol]. Leukotriene Transport by ABCa8, encoded by ABCA8. Closed in the default model.
- estrone 3-sulfate [extracellular] + glutathionyl-leukotriene C4 [cytosol] + HCO3- [cytosol] => estrone 3-sulfate [cytosol] + glutathionyl-leukotriene C4 [extracellular] + HCO3- [extracellular]. MAR06130, encoded by SLCO1B1. PMID 14579113, 11076396. Closed in the default model.
- estrone 3-sulfate [cytosol] => estrone 3-sulfate [endoplasmic reticulum]. MAR07944, no gene assigned. Closed in the default model.
- ATP [cytosol] + estrone 3-sulfate [cytosol] + H2O [cytosol] => ADP [cytosol] + estrone 3-sulfate [extracellular] + H+ [cytosol] + Pi [cytosol]. Estrone-Sulphate Transport by ABCa11, encoded by ABCC11. Closed in the default model.
- estrone 3-sulfate [extracellular] + HCO3- [cytosol] => estrone 3-sulfate [cytosol] + HCO3- [extracellular]. MAR06129, encoded by SLCO1A2 or SLCO4A1 or SLCO1B3 or SLCO1B1 or SLCO2B1 or SLCO1C1 or SLCO3A1. Closed in the default model.
- estrone 3-sulfate [extracellular] + HCO3- [cytosol] + S-glutathionyl-2-4-dinitrobenzene [cytosol] => estrone 3-sulfate [cytosol] + HCO3- [extracellular] + S-glutathionyl-2-4-dinitrobenzene [extracellular]. MAR06131, encoded by SLCO1B1. PMID 14579113, 11076396. Closed in the default model.
- estrone 3-sulfate [extracellular] + HCO3- [cytosol] + S-glutathionyl-ethacrynic acid [cytosol] => estrone 3-sulfate [cytosol] + HCO3- [extracellular] + S-glutathionyl-ethacrynic acid [extracellular]. MAR06132, encoded by SLCO1B1. PMID 14579113, 11076396. Closed in the default model.
- estrone 3-sulfate [extracellular] => estrone 3-sulfate [cytosol]. MAR06248, encoded by SLCO2B1. PMID 12883891, 12856180, 11023036, 1554704, 18021224, 4553030, 793184, 8725559, 8781017, 12739169. Closed in the default model.
- estrone 3-sulfate [extracellular] + 2 Na+ [extracellular] => estrone 3-sulfate [cytosol] + 2 Na+ [cytosol]. MAR07946, encoded by SLC10A1 or SLC10A2. Closed in the default model.
- ATP [cytosol] + estrone 3-sulfate [extracellular] + H2O [cytosol] => ADP [cytosol] + estrone 3-sulfate [cytosol] + H+ [cytosol] + Pi [cytosol]. Estrone-Sulphate Transport by ABCa8, encoded by ABCA8. Closed in the default model.
- dehydroepiandrosterone sulfate [extracellular] + glutathionyl-leukotriene C4 [cytosol] + HCO3- [cytosol] => dehydroepiandrosterone sulfate [cytosol] + glutathionyl-leukotriene C4 [extracellular] + HCO3- [extracellular]. MAR06133, encoded by SLCO1B1. PMID 14579113, 11076396. Closed in the default model.
- dehydroepiandrosterone sulfate [cytosol] => dehydroepiandrosterone sulfate [endoplasmic reticulum]. MAR07951, no gene assigned. Closed in the default model.
- ATP [cytosol] + dehydroepiandrosterone sulfate [cytosol] + H2O [cytosol] => ADP [cytosol] + dehydroepiandrosterone sulfate [extracellular] + H+ [cytosol] + Pi [cytosol]. Dhea Transport by ABCa11, encoded by ABCC11. Closed in the default model.
- dehydroepiandrosterone sulfate [extracellular] + HCO3- [cytosol] + S-glutathionyl-2-4-dinitrobenzene [cytosol] => dehydroepiandrosterone sulfate [cytosol] + HCO3- [extracellular] + S-glutathionyl-2-4-dinitrobenzene [extracellular]. MAR06134, encoded by SLCO1B1. PMID 14579113, 11076396. Closed in the default model.
- dehydroepiandrosterone sulfate [extracellular] + HCO3- [cytosol] + S-glutathionyl-ethacrynic acid [cytosol] => dehydroepiandrosterone sulfate [cytosol] + HCO3- [extracellular] + S-glutathionyl-ethacrynic acid [extracellular]. MAR06135, encoded by SLCO1B1. PMID 14579113, 11076396. Closed in the default model.
- dehydroepiandrosterone sulfate [extracellular] => dehydroepiandrosterone sulfate [cytosol]. MAR06249, encoded by ABCC11 or SLCO2B1. PMID 12883891, 12856180, 11023036, 1554704, 18021224, 4553030, 793184, 8725559, 8781017, 12739169. Closed in the default model.
- dehydroepiandrosterone sulfate [extracellular] + HCO3- [cytosol] => dehydroepiandrosterone sulfate [cytosol] + HCO3- [extracellular]. MAR08847, encoded by SLCO1A2 or SLCO1B3 or SLCO1B1 or SLCO2B1. Closed in the default model.
- glutathionyl-leukotriene C4 [cytosol] + HCO3- [cytosol] + LTD4 [extracellular] => glutathionyl-leukotriene C4 [extracellular] + HCO3- [extracellular] + LTD4 [cytosol]. MAR06139, encoded by SLCO1B1. PMID 14579113, 11076396. Closed in the default model.
- LTD4 [cytosol] => LTD4 [extracellular]. MAR06251, no gene assigned. PMID 12883891, 12856180, 11023036, 1554704, 18021224, 4553030, 793184, 8725559, 8781017, 12739169. Closed in the default model.
- HCO3- [cytosol] + LTD4 [extracellular] + S-glutathionyl-2-4-dinitrobenzene [cytosol] => HCO3- [extracellular] + LTD4 [cytosol] + S-glutathionyl-2-4-dinitrobenzene [extracellular]. MAR06140, encoded by SLCO1B1. PMID 14579113, 11076396. Closed in the default model.
- LTD4 [cytosol] <=> LTD4 [endoplasmic reticulum]. MAR08553, no gene assigned.
- HCO3- [cytosol] + LTD4 [extracellular] + S-glutathionyl-ethacrynic acid [cytosol] => HCO3- [extracellular] + LTD4 [cytosol] + S-glutathionyl-ethacrynic acid [extracellular]. MAR06141, encoded by SLCO1B1. PMID 14579113, 11076396. Closed in the default model.
- glutathionyl-leukotriene C4 [cytosol] + HCO3- [cytosol] + leukotriene A4 [extracellular] => glutathionyl-leukotriene C4 [extracellular] + HCO3- [extracellular] + leukotriene A4 [cytosol]. MAR06148, encoded by SLCO1B1. PMID 14579113, 11076396. Closed in the default model.
- leukotriene A4 [cytosol] <=> leukotriene A4 [extracellular]. MAR06254, encoded by SLC22A10. PMID 12883891, 12856180, 11023036, 1554704, 18021224, 4553030, 793184, 8725559, 8781017, 12739169.
- HCO3- [cytosol] + leukotriene A4 [extracellular] + S-glutathionyl-2-4-dinitrobenzene [cytosol] => HCO3- [extracellular] + leukotriene A4 [cytosol] + S-glutathionyl-2-4-dinitrobenzene [extracellular]. MAR06149, encoded by SLCO1B1. PMID 14579113, 11076396. Closed in the default model.
- leukotriene A4 [cytosol] <=> leukotriene A4 [nucleus]. MAR01094, no gene assigned.
- leukotriene A4 [cytosol] <=> leukotriene A4 [endoplasmic reticulum]. MAR08914, no gene assigned.
- HCO3- [cytosol] + leukotriene A4 [extracellular] + S-glutathionyl-ethacrynic acid [cytosol] => HCO3- [extracellular] + leukotriene A4 [cytosol] + S-glutathionyl-ethacrynic acid [extracellular]. MAR06150, encoded by SLCO1B1. PMID 14579113, 11076396. Closed in the default model.
- glutathionyl-leukotriene C4 [cytosol] + HCO3- [cytosol] + leukotriene B4 [extracellular] => glutathionyl-leukotriene C4 [extracellular] + HCO3- [extracellular] + leukotriene B4 [cytosol]. MAR06151, encoded by SLCO1B1. PMID 14579113, 11076396. Closed in the default model.
- leukotriene B4 [cytosol] => leukotriene B4 [extracellular]. MAR06255, encoded by SLC22A10. PMID 12883891, 12856180, 11023036, 1554704, 18021224, 4553030, 793184, 8725559, 8781017, 12739169. Closed in the default model.
- HCO3- [cytosol] + leukotriene B4 [extracellular] + S-glutathionyl-2-4-dinitrobenzene [cytosol] => HCO3- [extracellular] + leukotriene B4 [cytosol] + S-glutathionyl-2-4-dinitrobenzene [extracellular]. MAR06152, encoded by SLCO1B1. PMID 14579113, 11076396. Closed in the default model.
- leukotriene B4 [cytosol] <=> leukotriene B4 [peroxisome]. MAR01104, no gene assigned.
- leukotriene B4 [cytosol] <=> leukotriene B4 [endoplasmic reticulum]. MAR08915, no gene assigned.
- HCO3- [cytosol] + leukotriene B4 [extracellular] + S-glutathionyl-ethacrynic acid [cytosol] => HCO3- [extracellular] + leukotriene B4 [cytosol] + S-glutathionyl-ethacrynic acid [extracellular]. MAR06153, encoded by SLCO1B1. PMID 14579113, 11076396. Closed in the default model.
- glutathionyl-leukotriene C4 [cytosol] + HCO3- [cytosol] + leukotriene F4 [extracellular] => glutathionyl-leukotriene C4 [extracellular] + HCO3- [extracellular] + leukotriene F4 [cytosol]. MAR06157, encoded by SLCO1B1. PMID 14579113, 11076396. Closed in the default model.
- leukotriene F4 [cytosol] <=> leukotriene F4 [extracellular]. MAR06256, encoded by SLC22A10. PMID 12883891, 12856180, 11023036, 1554704, 18021224, 4553030, 793184, 8725559, 8781017, 12739169.
- HCO3- [cytosol] + leukotriene F4 [extracellular] + S-glutathionyl-2-4-dinitrobenzene [cytosol] => HCO3- [extracellular] + leukotriene F4 [cytosol] + S-glutathionyl-2-4-dinitrobenzene [extracellular]. MAR06158, encoded by SLCO1B1. PMID 14579113, 11076396. Closed in the default model.
- HCO3- [cytosol] + leukotriene F4 [extracellular] + S-glutathionyl-ethacrynic acid [cytosol] => HCO3- [extracellular] + leukotriene F4 [cytosol] + S-glutathionyl-ethacrynic acid [extracellular]. MAR06159, encoded by SLCO1B1. PMID 14579113, 11076396. Closed in the default model.
- glutathionyl-leukotriene C4 [cytosol] + HCO3- [cytosol] + prostaglandin A1 [extracellular] => glutathionyl-leukotriene C4 [extracellular] + HCO3- [extracellular] + prostaglandin A1 [cytosol]. MAR06163, encoded by SLCO1B1. PMID 14579113, 11076396. Closed in the default model.
- prostaglandin A1 [cytosol] => prostaglandin A1 [extracellular]. MAR06259, encoded by SLC22A10. PMID 12883891, 12856180, 11023036, 1554704, 18021224, 4553030, 793184, 8725559, 8781017, 12739169. Closed in the default model.
- HCO3- [cytosol] + prostaglandin A1 [extracellular] + S-glutathionyl-2-4-dinitrobenzene [cytosol] => HCO3- [extracellular] + prostaglandin A1 [cytosol] + S-glutathionyl-2-4-dinitrobenzene [extracellular]. MAR06164, encoded by SLCO1B1. PMID 14579113, 11076396. Closed in the default model.
- HCO3- [cytosol] + prostaglandin A1 [extracellular] + S-glutathionyl-ethacrynic acid [cytosol] => HCO3- [extracellular] + prostaglandin A1 [cytosol] + S-glutathionyl-ethacrynic acid [extracellular]. MAR06165, encoded by SLCO1B1. PMID 14579113, 11076396. Closed in the default model.
- glutathionyl-leukotriene C4 [cytosol] + HCO3- [cytosol] + prostaglandin B1 [extracellular] => glutathionyl-leukotriene C4 [extracellular] + HCO3- [extracellular] + prostaglandin B1 [cytosol]. MAR06169, encoded by SLCO1B1. PMID 14579113, 11076396. Closed in the default model.
- prostaglandin B1 [cytosol] <=> prostaglandin B1 [extracellular]. MAR06261, encoded by SLC22A10. PMID 12883891, 12856180, 11023036, 1554704, 18021224, 4553030, 793184, 8725559, 8781017, 12739169.
- HCO3- [cytosol] + prostaglandin B1 [extracellular] + S-glutathionyl-2-4-dinitrobenzene [cytosol] => HCO3- [extracellular] + prostaglandin B1 [cytosol] + S-glutathionyl-2-4-dinitrobenzene [extracellular]. MAR06170, encoded by SLCO1B1. PMID 14579113, 11076396. Closed in the default model.
- HCO3- [cytosol] + prostaglandin B1 [extracellular] + S-glutathionyl-ethacrynic acid [cytosol] => HCO3- [extracellular] + prostaglandin B1 [cytosol] + S-glutathionyl-ethacrynic acid [extracellular]. MAR06171, encoded by SLCO1B1. PMID 14579113, 11076396. Closed in the default model.
- glutathionyl-leukotriene C4 [cytosol] + HCO3- [cytosol] + prostaglandin B2 [extracellular] => glutathionyl-leukotriene C4 [extracellular] + HCO3- [extracellular] + prostaglandin B2 [cytosol]. MAR06172, encoded by SLCO1B1. PMID 14579113, 11076396. Closed in the default model.
- prostaglandin B2 [cytosol] <=> prostaglandin B2 [extracellular]. MAR06262, encoded by SLC22A10. PMID 12883891, 12856180, 11023036, 1554704, 18021224, 4553030, 793184, 8725559, 8781017, 12739169.
- HCO3- [cytosol] + prostaglandin B2 [extracellular] + S-glutathionyl-2-4-dinitrobenzene [cytosol] => HCO3- [extracellular] + prostaglandin B2 [cytosol] + S-glutathionyl-2-4-dinitrobenzene [extracellular]. MAR06173, encoded by SLCO1B1. PMID 14579113, 11076396. Closed in the default model.
- HCO3- [cytosol] + prostaglandin B2 [extracellular] + S-glutathionyl-ethacrynic acid [cytosol] => HCO3- [extracellular] + prostaglandin B2 [cytosol] + S-glutathionyl-ethacrynic acid [extracellular]. MAR06174, encoded by SLCO1B1. PMID 14579113, 11076396. Closed in the default model.
- glutathionyl-leukotriene C4 [cytosol] + HCO3- [cytosol] + prostaglandin C1 [extracellular] => glutathionyl-leukotriene C4 [extracellular] + HCO3- [extracellular] + prostaglandin C1 [cytosol]. MAR06175, encoded by SLCO1B1. PMID 14579113, 11076396. Closed in the default model.
- prostaglandin C1 [cytosol] <=> prostaglandin C1 [extracellular]. MAR06263, encoded by SLC22A10. PMID 12883891, 12856180, 11023036, 1554704, 18021224, 4553030, 793184, 8725559, 8781017, 12739169.
- HCO3- [cytosol] + prostaglandin C1 [extracellular] + S-glutathionyl-2-4-dinitrobenzene [cytosol] => HCO3- [extracellular] + prostaglandin C1 [cytosol] + S-glutathionyl-2-4-dinitrobenzene [extracellular]. MAR06176, encoded by SLCO1B1. PMID 14579113, 11076396. Closed in the default model.
- HCO3- [cytosol] + prostaglandin C1 [extracellular] + S-glutathionyl-ethacrynic acid [cytosol] => HCO3- [extracellular] + prostaglandin C1 [cytosol] + S-glutathionyl-ethacrynic acid [extracellular]. MAR06177, encoded by SLCO1B1. PMID 14579113, 11076396. Closed in the default model.
- glutathionyl-leukotriene C4 [cytosol] + HCO3- [cytosol] + prostaglandin D2 [extracellular] => glutathionyl-leukotriene C4 [extracellular] + HCO3- [extracellular] + prostaglandin D2 [cytosol]. MAR06184, encoded by SLCO1B1. PMID 14579113, 11076396. Closed in the default model.
- glutathionyl-leukotriene C4 [cytosol] + HCO3- [cytosol] + prostaglandin F2alpha [extracellular] => glutathionyl-leukotriene C4 [extracellular] + HCO3- [extracellular] + prostaglandin F2alpha [cytosol]. MAR06199, encoded by SLCO1B1. PMID 14579113, 11076396. Closed in the default model.
- glutathionyl-leukotriene C4 [cytosol] + HCO3- [cytosol] + Chenodeoxycholate [extracellular] => glutathionyl-leukotriene C4 [extracellular] + HCO3- [extracellular] + Chenodeoxycholate [cytosol]. Resistance-Nodulation-Cell Division (Rnd) Tcdb:2.A.60.1.14, encoded by SLCO1A2. PMID 11076394, 11076396, 14579113.
- ATP [cytosol] + H2O [cytosol] + Chenodeoxycholate [cytosol] => ADP [cytosol] + H+ [cytosol] + Pi [cytosol] + Chenodeoxycholate [extracellular]. ATP-Binding Cassette (ABC) Tcdb:3.A.1.208.2, encoded by ABCC2. PMID 14716480, 15209530, 15297262. Closed in the default model.
- 2 Na+ [extracellular] + Chenodeoxycholate [extracellular] => 2 Na+ [cytosol] + Chenodeoxycholate [cytosol]. Glycoside-Pentoside-Hexuronide (Gph):Cation Symporter Tcdb:2.A.28.1.1, encoded by SLC10A1. PMID 11076396, 11819755, 17404808, 6384004. Closed in the default model.
- Chenodeoxycholate [cytosol] => Chenodeoxycholate [endoplasmic reticulum]. Facilitated Diffusion, no gene assigned. PMID 15975683. Closed in the default model.
- PAPS + Chenodeoxycholate => H+ + PAP + sulfochenodeoxycholate in the cytosol. Formation of Sulfochenodeoxycholate, encoded by SULT2A1. PMID 19131563, 16949895. Closed in the default model.
- HCO3- [cytosol] + S-glutathionyl-2-4-dinitrobenzene [cytosol] + Chenodeoxycholate [extracellular] => HCO3- [extracellular] + S-glutathionyl-2-4-dinitrobenzene [extracellular] + Chenodeoxycholate [cytosol]. Resistance-Nodulation-Cell Division (Rnd) Tcdb:2.A.60.1.14, encoded by SLCO1A2. PMID 11076394, 11076396, 14579113. Closed in the default model.
- HCO3- [cytosol] + S-glutathionyl-ethacrynic acid [cytosol] + Chenodeoxycholate [extracellular] => HCO3- [extracellular] + S-glutathionyl-ethacrynic acid [extracellular] + Chenodeoxycholate [cytosol]. Resistance-Nodulation-Cell Division (Rnd) Tcdb:2.A.60.1.14, encoded by SLCO1A2. PMID 11076394, 11076396, 14579113. Closed in the default model.
- Pi [mitochondria] + succinate [cytosol] => Pi [cytosol] + succinate [mitochondria]. MAR04862, encoded by SLC25A10. PMID 14598172, 10585886, 4424886, 4441366, 5099217, 8329439.
- succinate [cytosol] <=> succinate [peroxisome]. MAR06987, no gene assigned.
- malate [cytosol] + Pi [mitochondria] => malate [mitochondria] + Pi [cytosol]. MAR04865, encoded by SLC25A10. PMID 14598172, 10585886, 4424886, 4441366, 5099217, 8329439.
- malate [extracellular] <=> malate [cytosol]. Transport of L-Malate, no gene assigned.
- AKG [cytosol] => AKG [peroxisome]. MAR07797, no gene assigned. Closed in the default model.
- AKG [cytosol] + 4-hydroxy-2-quinolinecarboxylic acid [extracellular] => 4-hydroxy-2-quinolinecarboxylic acid [cytosol] + AKG [extracellular]. Transport of Kynurenic Acid, encoded by SLC22A8 or SLC22A6. Closed in the default model.
- 4-hydroxy-2-quinolinecarboxylic acid [extracellular] <=> 4-hydroxy-2-quinolinecarboxylic acid [cytosol]. Transport of Kynurenic Acid, no gene assigned.
- AKG [cytosol] + 5-hydroxytryptophol [extracellular] <=> 5-hydroxytryptophol [cytosol] + AKG [extracellular]. Transport by Oat1/Oat3 into Extracellular Space, encoded by SLC22A8 or SLC22A6. PMID 14737013.
- L-2-aminoadipate [extracellular] <=> L-2-aminoadipate [cytosol]. Transport of L-2-Aminoadipate, no gene assigned.
- propanoate [cytosol] => propanoate [mitochondria]. Propionate Transport, Diffusion, no gene assigned. PMID 8135845. Closed in the default model.
- (R)-3-hydroxybutanoate [cytosol] + propanoate [extracellular] => (R)-3-hydroxybutanoate [extracellular] + propanoate [cytosol]. MAR06045, encoded by SLC16A8 or SLC16A6 or SLC16A7 or SLC16A3 or SLC16A1 or SLC16A4 or SLC16A5. PMID 12739169. Closed in the default model.
- propanoate [extracellular] => propanoate [cytosol]. Propionate Transport, Diffusion, no gene assigned. PMID 8135845. Closed in the default model.
- Na+ [extracellular] + propanoate [extracellular] => Na+ [cytosol] + propanoate [cytosol]. Propionate Transport by Smct1, encoded by SLC5A8. Closed in the default model.
- Na+ [extracellular] + pyruvate [extracellular] => Na+ [cytosol] + pyruvate [cytosol]. Pyruvate Transport by Smct1, encoded by SLC5A8. Closed in the default model.
- (R)-3-hydroxybutanoate [cytosol] + retinoate [extracellular] => (R)-3-hydroxybutanoate [extracellular] + retinoate [cytosol]. MAR06053, encoded by SLC16A8 or SLC16A6 or SLC16A7 or SLC16A3 or SLC16A1 or SLC16A4 or SLC16A5. PMID 12739169. Closed in the default model.
- chloride [extracellular] + 2 formate [cytosol] => chloride [cytosol] + 2 formate [extracellular]. MAR06529, encoded by SLC26A4. Closed in the default model.
- 2 chloride [extracellular] + formate [cytosol] => 2 chloride [cytosol] + formate [extracellular]. MAR08670, encoded by SLC26A6.
- formate [cytosol] => formate [mitochondria]. MAR04944, encoded by SLC19A1. PMID 11300510, 16171773, 18288723, 3768436, 911815. Closed in the default model.
- formate [cytosol] <=> formate [nucleus]. MAR08871, no gene assigned.
- formate [cytosol] <=> formate [endoplasmic reticulum]. MAR04942, encoded by SLC19A1. PMID 11300510, 16171773, 18288723, 3768436, 911815.
- butyrate [cytosol] + H+ [cytosol] <=> H+ [mitochondria] + butyrate [mitochondria]. Butyrate Mitochondrial Transport via Proton Symport, Reversible, encoded by SLC16A1.
- butyrate [extracellular] + H+ [extracellular] <=> butyrate [cytosol] + H+ [cytosol]. Butyrate Transport via Proton Symport, Reversible, encoded by SLC16A1. PMID 10510291, 11827462, 12739169, 7835905, 8476015, 9508842, 9649795, 9824713.
- (R)-3-hydroxybutanoate [cytosol] + butyrate [extracellular] => (R)-3-hydroxybutanoate [extracellular] + butyrate [cytosol]. MAR06052, encoded by SLC16A8 or SLC16A6 or SLC16A7 or SLC16A3 or SLC16A1 or SLC16A4 or SLC16A5. PMID 12739169. Closed in the default model.
- butyrate [extracellular] + Na+ [extracellular] => butyrate [cytosol] + Na+ [cytosol]. Butyrate Transport by Smct1, encoded by SLC5A8. Closed in the default model.
- acetoacetate [cytosol] + H+ [cytosol] => acetoacetate [mitochondria] + H+ [mitochondria]. MAR04977, encoded by SLC16A1. PMID 12739169, 18305372.
- acetoacetate [cytosol] <=> acetoacetate [peroxisome]. Acetoacetate Intracellular Transport Unknown Mechanism (EC 2.3.1.16), no gene assigned.
- (R)-3-hydroxybutanoate [cytosol] + H+ [cytosol] => (R)-3-hydroxybutanoate [mitochondria] + H+ [mitochondria]. MAR05016, encoded by SLC16A1. PMID 12739169, 18305372.
- (R)-3-hydroxybutanoate [mitochondria] + H+ [inner mitochondria] => (R)-3-hydroxybutanoate [cytosol] + H+ [mitochondria]. MAR05015, no gene assigned. Closed in the default model.
- folate [extracellular] + H+ [extracellular] => folate [cytosol] + H+ [cytosol]. Transport of Folate, encoded by SLC46A1. PMID 19762432. Closed in the default model.
- folate [extracellular] + HCO3- [cytosol] => folate [cytosol] + HCO3- [extracellular]. Folate Transport by OATP, encoded by SLCO1A2 or SLCO1B1. Closed in the default model.
- 4-coumarate [cytosol] + hydroxide [extracellular] <=> hydroxide [cytosol] + 4-coumarate [extracellular]. Transport of Trans-4-Coumarate, Extracellular, encoded by SLC22A11. PMID 21538853, 17229912.
- hydroxide [cytosol] + 5,10-methylene-THF [extracellular] <=> 5,10-methylene-THF [cytosol] + hydroxide [extracellular]. Transport by Rfc into Extracellular Space, encoded by SLC19A1. PMID 12852262.
- 5,10-methylene-THF [cytosol] <=> 5,10-methylene-THF [mitochondria]. MAR03950, no gene assigned.
- 5,10-methylene-THF [cytosol] + ATP [cytosol] + H2O [cytosol] => ADP [cytosol] + H+ [cytosol] + Pi [cytosol] + 5,10-methylene-THF [extracellular]. Transport by ABCa11 into Extracellular Space, encoded by ABCB4 or ABCC2 or ABCC1 or ABCC5 or ABCG2 or ABCC11 or ABCC4. PMID 21568705. Closed in the default model.
- H+ [extracellular] + 5,10-methylene-THF [extracellular] => 5,10-methylene-THF [cytosol] + H+ [cytosol]. Transport by Pcet into Extracellular Space, encoded by SLC46A1. PMID 24653705, 23609145. Closed in the default model.
- 5,10-methylene-THF [extracellular] => 5,10-methylene-THF [cytosol]. Transport by Folr into Extracellular Space (EC 3.6.3.44), encoded by FOLR1 or FOLR3 or FOLR2. PMID 21568705. Closed in the default model.
- hydroxide [extracellular] + THF [cytosol] => hydroxide [cytosol] + THF [extracellular]. MAR07685, encoded by SLC19A1. PMID 9602167. Closed in the default model.
- H2O [cytosol] + THF [extracellular] => H2O [extracellular] + THF [cytosol]. Tetrahydrofolate Transport via Anion Antiport, encoded by SLC19A1. PMID 11375437, 14770311. Closed in the default model.
- THF [cytosol] <=> THF [mitochondria]. MAR03952, no gene assigned.
- THF [cytosol] <=> THF [lysosome]. MAR08134, no gene assigned.
- 3 hydroxide [extracellular] + thiamin-PPP [cytosol] => 3 hydroxide [cytosol] + thiamin-PPP [extracellular]. MAR07687, encoded by SLC19A1. PMID 9602167. Closed in the default model.
- H2O [mitochondria] + thiamin-P [cytosol] => H2O [cytosol] + thiamin-P [mitochondria]. Thiamine Monophosphate Transport, Mitochondrial, no gene assigned. PMID 12014993, 9755848. Closed in the default model.
- chloride [extracellular] + Na+ [extracellular] => chloride [cytosol] + Na+ [cytosol]. MAR06524, encoded by SLC12A3.
- chloride [extracellular] + HCO3- [cytosol] => chloride [cytosol] + HCO3- [extracellular]. MAR06525, encoded by SLC4A1 or CELSR3 or SLC26A4 or SLC26A3 or SLC4A9 or SLC4A3 or SLC4A2. Closed in the default model.
- 2 chloride [extracellular] + Na+ [extracellular] + NH4+ [extracellular] => 2 chloride [cytosol] + Na+ [cytosol] + NH4+ [cytosol]. MAR06526, encoded by SLC12A2 or SLC12A1.
- chloride [extracellular] + NH4+ [extracellular] => chloride [cytosol] + NH4+ [cytosol]. MAR06527, encoded by SLC12A7 or SLC12A4 or SLC12A6. Closed in the default model.
- 2 chloride [extracellular] + HCO3- [cytosol] => 2 chloride [cytosol] + HCO3- [extracellular]. MAR06532, encoded by SLC4A8 or SLC4A10 or SLC26A6. Closed in the default model.
- chloride [extracellular] + 2 HCO3- [cytosol] => chloride [cytosol] + 2 HCO3- [extracellular]. MAR06534, encoded by SLC26A8 or SLC26A7 or SLC26A2 or SLC26A9. Closed in the default model.
- chloride [extracellular] + 2 iodide [cytosol] => chloride [cytosol] + 2 iodide [extracellular]. MAR08671, encoded by SLC26A4. Closed in the default model.
- iodide [extracellular] + Na+ [extracellular] => iodide [cytosol] + Na+ [cytosol]. MAR06989, encoded by SLC5A5. Closed in the default model.
- iodide [cytosol] => iodide [extracellular]. MAR07739, encoded by SLC5A8. Closed in the default model.
- iodide [extracellular] + 2 Na+ [extracellular] => iodide [cytosol] + 2 Na+ [cytosol]. MAR08924, encoded by SLC5A5. Closed in the default model.
- iodide [cytosol] <=> iodide [endoplasmic reticulum]. MAR06990, no gene assigned.
- alanine [extracellular] + chloride [extracellular] + 2 Na+ [extracellular] => alanine [cytosol] + chloride [cytosol] + 2 Na+ [cytosol]. MAR09591, encoded by SLC6A9 or SLC6A14. Closed in the default model.
- alanine [cytosol] + glycine [extracellular] => alanine [extracellular] + glycine [cytosol]. MAR05458, encoded by SLC7A5 or SLC7A10 or SLC3A2. PMID 14770309, 14770310. Closed in the default model.
- alanine [extracellular] => alanine [cytosol]. MAR05077, encoded by (SLC7A8 and SLC3A2) or SLC7A2 or SLC7A5 or SLC36A1 or SLC7A10 or SLC7A1 or SLC43A1 or SLC7A7 or SLC7A3 or SLC43A2. PMID 12930836, 16288981, 911815, 10049700, 10574970, 11389679, 11557028, 11564694, 12824232, 14574404. Closed in the default model.
- alanine [cytosol] + glutamine [extracellular] => alanine [extracellular] + glutamine [cytosol]. MAR05473, encoded by SLC7A5 or SLC7A10 or SLC3A2. PMID 14770309, 14770310. Closed in the default model.
- alanine [extracellular] + Na+ [extracellular] => alanine [cytosol] + Na+ [cytosol]. MAR05305, encoded by SLC7A2 or SLC6A15 or SLC1A5 or SLC38A1 or SLC1A4 or SLC38A2 or SLC38A4 or SLC7A1 or SLC7A3 or SLC6A19 or SLC6A14. PMID 12845534, 10823827, 11452978, 15632147. Closed in the default model.
- alanine [cytosol] + serine [extracellular] <=> alanine [extracellular] + serine [cytosol]. MAR05474, encoded by SLC7A5. PMID 14770309, 14770310.
- alanine [extracellular] + H+ [cytosol] + 2 Na+ [extracellular] => alanine [cytosol] + H+ [extracellular] + 2 Na+ [cytosol]. MAR05307, encoded by SLC38A5 or SLC38A3. Closed in the default model.
- alanine [cytosol] + methionine [extracellular] <=> alanine [extracellular] + methionine [cytosol]. MAR05475, encoded by SLC7A5. PMID 14770309, 14770310.
- alanine [cytosol] + tryptophan [extracellular] <=> alanine [extracellular] + tryptophan [cytosol]. MAR05476, encoded by SLC7A5. PMID 14770309, 14770310.
- alanine [cytosol] + phenylalanine [extracellular] <=> alanine [extracellular] + phenylalanine [cytosol]. MAR05477, encoded by SLC7A5. PMID 14770309, 14770310.
- alanine [cytosol] + tyrosine [extracellular] <=> alanine [extracellular] + tyrosine [cytosol]. MAR05478, encoded by SLC7A5. PMID 14770309, 14770310.
- alanine [cytosol] + cysteine [extracellular] <=> alanine [extracellular] + cysteine [cytosol]. MAR05479, encoded by SLC7A5. PMID 14770309, 14770310.
- alanine [cytosol] + leucine [extracellular] <=> alanine [extracellular] + leucine [cytosol]. MAR05480, encoded by SLC7A5. PMID 14770309, 14770310.
- alanine [cytosol] + proline [extracellular] <=> alanine [extracellular] + proline [cytosol]. MAR05481, encoded by SLC7A5. PMID 14770309, 14770310.
- alanine [cytosol] + asparagine [extracellular] <=> alanine [extracellular] + asparagine [cytosol]. MAR05482, encoded by SLC7A5. PMID 14770309, 14770310.
- alanine [cytosol] + valine [extracellular] <=> alanine [extracellular] + valine [cytosol]. MAR05483, encoded by SLC7A5. PMID 14770309, 14770310.
- alanine [cytosol] + threonine [extracellular] <=> alanine [extracellular] + threonine [cytosol]. MAR05484, encoded by SLC7A5. PMID 14770309, 14770310.
- alanine [cytosol] + homoserine [extracellular] <=> alanine [extracellular] + homoserine [cytosol]. MAR05485, encoded by SLC7A5. PMID 14770309, 14770310.
- alanine [cytosol] + isoleucine [extracellular] <=> alanine [extracellular] + isoleucine [cytosol]. MAR05486, encoded by SLC7A5. PMID 14770309, 14770310.
- alanine [extracellular] + glycine [cytosol] + Na+ [extracellular] => alanine [cytosol] + glycine [extracellular] + Na+ [cytosol]. MAR05602, encoded by SLC7A6 or SLC7A5. PMID 14770309, 14770310.
- alanine [cytosol] + glycine [extracellular] + Na+ [extracellular] => alanine [extracellular] + glycine [cytosol] + Na+ [cytosol]. MAR05587, encoded by SLC7A6 or SLC7A5. PMID 14770309, 14770310.
- alanine [extracellular] + glutamine [cytosol] + Na+ [extracellular] => alanine [cytosol] + glutamine [extracellular] + Na+ [cytosol]. MAR05603, encoded by SLC7A6 or SLC1A5. PMID 14770309, 14770310.
- alanine [cytosol] + glutamine [extracellular] + Na+ [extracellular] => alanine [extracellular] + glutamine [cytosol] + Na+ [cytosol]. MAR05618, encoded by SLC7A6 or SLC1A5. PMID 14770309, 14770310.
- alanine [extracellular] + Na+ [extracellular] + serine [cytosol] => alanine [cytosol] + Na+ [cytosol] + serine [extracellular]. MAR05604, encoded by SLC7A6 or SLC1A5 or SLC1A4. PMID 14770309, 14770310.
- alanine [cytosol] + Na+ [extracellular] + serine [extracellular] => alanine [extracellular] + Na+ [cytosol] + serine [cytosol]. MAR05633, encoded by SLC7A6 or SLC1A5 or SLC1A4. PMID 14770309, 14770310.
- alanine [extracellular] + methionine [cytosol] + Na+ [extracellular] => alanine [cytosol] + methionine [extracellular] + Na+ [cytosol]. MAR05605, encoded by SLC7A6 or SLC7A5. PMID 14770309, 14770310.
- alanine [cytosol] + methionine [extracellular] + Na+ [extracellular] => alanine [extracellular] + methionine [cytosol] + Na+ [cytosol]. MAR05648, encoded by SLC7A6 or SLC7A5. PMID 14770309, 14770310.
- alanine [extracellular] + Na+ [extracellular] + tryptophan [cytosol] => alanine [cytosol] + Na+ [cytosol] + tryptophan [extracellular]. MAR05606, encoded by SLC7A6 or SLC7A5. PMID 14770309, 14770310.
- alanine [cytosol] + Na+ [extracellular] + tryptophan [extracellular] => alanine [extracellular] + Na+ [cytosol] + tryptophan [cytosol]. MAR05663, encoded by SLC7A6 or SLC7A5. PMID 14770309, 14770310.
- alanine [extracellular] + Na+ [extracellular] + phenylalanine [cytosol] => alanine [cytosol] + Na+ [cytosol] + phenylalanine [extracellular]. MAR05607, encoded by SLC7A6 or SLC7A5. PMID 14770309, 14770310.
- alanine [cytosol] + Na+ [extracellular] + phenylalanine [extracellular] => alanine [extracellular] + Na+ [cytosol] + phenylalanine [cytosol]. MAR05678, encoded by SLC7A6. PMID 14770309, 14770310. Closed in the default model.
- alanine [extracellular] + Na+ [extracellular] + tyrosine [cytosol] => alanine [cytosol] + Na+ [cytosol] + tyrosine [extracellular]. MAR05608, encoded by SLC7A6 or SLC7A5. PMID 14770309, 14770310.
- alanine [cytosol] + Na+ [extracellular] + tyrosine [extracellular] => alanine [extracellular] + Na+ [cytosol] + tyrosine [cytosol]. MAR05693, encoded by SLC7A6. PMID 14770309, 14770310. Closed in the default model.
- alanine [extracellular] + cysteine [cytosol] + Na+ [extracellular] => alanine [cytosol] + cysteine [extracellular] + Na+ [cytosol]. MAR05609, encoded by SLC7A6 or SLC1A5 or SLC1A4. PMID 14770309, 14770310.
- alanine [cytosol] + cysteine [extracellular] + Na+ [extracellular] => alanine [extracellular] + cysteine [cytosol] + Na+ [cytosol]. MAR05708, encoded by SLC7A6 or SLC1A5 or SLC1A4. PMID 14770309, 14770310.